One subsystem of Male whole body metabolic reconstruction, Harvey. (Digital-Metabolic-Twin-Centre/gpuGEM), a genome-scale metabolic model of Homo sapiens: 47122 reactions and 439 genes (part 137 of 230).
The model file names no subsystems; reactions are grouped by the subsystem or pathway that their identifiers have in BiGG, VMH, KEGG or MetaCyc, so a group may be only a fragment of its pathway.

reaction | equation | compartment | EC | gene rule | PMID
Testis_r1827 | Testis_na1 [extracellular space] + Testis_trp_L [cytosol] + Testis_pro_L [extracellular space] → Testis_na1 [cytosol] + Testis_pro_L [cytosol] + Testis_trp_L [extracellular space] | several | - | SLC7A6 | -
Testis_r1786 | Testis_na1 [extracellular space] + Testis_pro_L [cytosol] + Testis_tyr_L [extracellular space] → Testis_na1 [cytosol] + Testis_tyr_L [cytosol] + Testis_pro_L [extracellular space] | several | - | SLC7A6 | -
Testis_r1829 | Testis_na1 [extracellular space] + Testis_tyr_L [cytosol] + Testis_pro_L [extracellular space] → Testis_na1 [cytosol] + Testis_pro_L [cytosol] + Testis_tyr_L [extracellular space] | several | - | SLC7A6 | -
Testis_r1862 | Testis_na1 [extracellular space] + Testis_pro_L [cytosol] + Testis_val_L [extracellular space] → Testis_na1 [cytosol] + Testis_pro_L [extracellular space] + Testis_val_L [cytosol] | several | - | SLC7A6 | -
Testis_r1833 | Testis_na1 [extracellular space] + Testis_pro_L [extracellular space] + Testis_val_L [cytosol] → Testis_na1 [cytosol] + Testis_pro_L [cytosol] + Testis_val_L [extracellular space] | several | - | SLC7A6 | -
Testis_r1877 | Testis_na1 [extracellular space] + Testis_thr_L [extracellular space] + Testis_pro_L [cytosol] → Testis_na1 [cytosol] + Testis_thr_L [cytosol] + Testis_pro_L [extracellular space] | several | - | SLC7A6 | -
Testis_r1834 | Testis_na1 [extracellular space] + Testis_thr_L [cytosol] + Testis_pro_L [extracellular space] → Testis_na1 [cytosol] + Testis_thr_L [extracellular space] + Testis_pro_L [cytosol] | several | - | SLC7A6 | -
Testis_ASPPROASCT1 | Testis_na1 [extracellular space] + Testis_asp_L [extracellular space] + Testis_pro_L [cytosol] → Testis_na1 [cytosol] + Testis_asp_L [cytosol] + Testis_pro_L [extracellular space] | several | - | SLC1A4 | -
Testis_r1962 | Testis_na1 [extracellular space] + Testis_lys_L [cytosol] + Testis_pro_L [extracellular space] → Testis_na1 [cytosol] + Testis_lys_L [extracellular space] + Testis_pro_L [cytosol] | several | - | SLC7A6 | -
Testis_PROPAT4te | Testis_pro_L [extracellular space] ⇌ Testis_pro_L [cytosol] | several | - | SLC36A4 | -
Testis_PROtm | Testis_pro_L [cytosol] → Testis_pro_L [mitochondrion] | several | - | - | -
Testis_GLUPROASCT1 | Testis_na1 [extracellular space] + Testis_glu_L [extracellular space] + Testis_pro_L [cytosol] → Testis_na1 [cytosol] + Testis_glu_L [cytosol] + Testis_pro_L [extracellular space] | several | - | SLC1A4 | -
Testis_r1963 | Testis_na1 [extracellular space] + Testis_arg_L [cytosol] + Testis_pro_L [extracellular space] → Testis_na1 [cytosol] + Testis_arg_L [extracellular space] + Testis_pro_L [cytosol] | several | - | SLC7A6 | -
Testis_r1964 | Testis_na1 [extracellular space] + Testis_orn [cytosol] + Testis_pro_L [extracellular space] → Testis_na1 [cytosol] + Testis_orn [extracellular space] + Testis_pro_L [cytosol] | several | - | SLC7A6 | -
Testis_r1965 | Testis_na1 [extracellular space] + Testis_his_L [cytosol] + Testis_pro_L [extracellular space] → Testis_na1 [cytosol] + Testis_his_L [extracellular space] + Testis_pro_L [cytosol] | several | - | SLC7A6 | -
Testis_HISyLATtc | Testis_na1 [extracellular space] + Testis_arg_L [cytosol] + Testis_his_L [extracellular space] → Testis_na1 [cytosol] + Testis_arg_L [extracellular space] + Testis_his_L [cytosol] | several | - | (SLC3A2 and SLC7A6) or (SLC7A7 and SLC3A2) | -
Testis_r1920 | Testis_na1 [extracellular space] + Testis_ala_L [extracellular space] + Testis_his_L [cytosol] → Testis_na1 [cytosol] + Testis_ala_L [cytosol] + Testis_his_L [extracellular space] | several | - | SLC7A6 | -
Testis_HIStiDF | Testis_his_L [extracellular space] ⇌ Testis_his_L [cytosol] | several | - | SLC38A4 | -
Testis_r1925 | Testis_na1 [extracellular space] + Testis_gln_L [extracellular space] + Testis_his_L [cytosol] → Testis_na1 [cytosol] + Testis_gln_L [cytosol] + Testis_his_L [extracellular space] | several | - | SLC7A6 | -
Testis_r1930 | Testis_na1 [extracellular space] + Testis_ser_L [extracellular space] + Testis_his_L [cytosol] → Testis_na1 [cytosol] + Testis_ser_L [cytosol] + Testis_his_L [extracellular space] | several | - | SLC7A6 | -
Testis_r1855 | Testis_na1 [extracellular space] + Testis_ser_L [cytosol] + Testis_val_L [extracellular space] → Testis_na1 [cytosol] + Testis_ser_L [extracellular space] + Testis_val_L [cytosol] | several | - | SLC7A6 | -
Testis_r1728 | Testis_na1 [extracellular space] + Testis_ser_L [extracellular space] + Testis_val_L [cytosol] → Testis_na1 [cytosol] + Testis_ser_L [cytosol] + Testis_val_L [extracellular space] | several | - | SLC7A6 | -
Testis_r2526 | Testis_ser_L [extracellular space] ⇌ Testis_ser_L [cytosol] | several | - | SLC43A1 | -
Testis_VALt4 | Testis_na1 [extracellular space] + Testis_val_L [extracellular space] → Testis_na1 [cytosol] + Testis_val_L [cytosol] | several | - | SLC6A14 or (SLC6A19 and CLTRN) or (SLC6A19 and ACE2) | -
Testis_VALtec | Testis_val_L [extracellular space] ⇌ Testis_val_L [cytosol] | several | - | SLC43A1 or SLC43A2 | -
Testis_r1758 | Testis_na1 [extracellular space] + Testis_trp_L [extracellular space] + Testis_val_L [cytosol] → Testis_na1 [cytosol] + Testis_trp_L [cytosol] + Testis_val_L [extracellular space] | several | - | SLC7A6 | -
Testis_r1782 | Testis_na1 [extracellular space] + Testis_trp_L [cytosol] + Testis_tyr_L [extracellular space] → Testis_na1 [cytosol] + Testis_tyr_L [cytosol] + Testis_trp_L [extracellular space] | several | - | SLC7A6 | -
Testis_r1753 | Testis_na1 [extracellular space] + Testis_tyr_L [cytosol] + Testis_trp_L [extracellular space] → Testis_na1 [cytosol] + Testis_trp_L [cytosol] + Testis_tyr_L [extracellular space] | several | - | SLC7A6 | -
Testis_r1857 | Testis_na1 [extracellular space] + Testis_trp_L [cytosol] + Testis_val_L [extracellular space] → Testis_na1 [cytosol] + Testis_trp_L [extracellular space] + Testis_val_L [cytosol] | several | - | SLC7A6 | -
Testis_r1759 | Testis_na1 [extracellular space] + Testis_thr_L [cytosol] + Testis_trp_L [extracellular space] → Testis_na1 [cytosol] + Testis_thr_L [extracellular space] + Testis_trp_L [cytosol] | several | - | SLC7A6 | -
Testis_r1872 | Testis_na1 [extracellular space] + Testis_thr_L [extracellular space] + Testis_trp_L [cytosol] → Testis_na1 [cytosol] + Testis_thr_L [cytosol] + Testis_trp_L [extracellular space] | several | - | SLC7A6 | -
Testis_r1744 | Testis_na1 [extracellular space] + Testis_thr_L [cytosol] + Testis_met_L [extracellular space] → Testis_na1 [cytosol] + Testis_thr_L [extracellular space] + Testis_met_L [cytosol] | several | - | SLC7A6 | -
Testis_r1874 | Testis_na1 [extracellular space] + Testis_thr_L [extracellular space] + Testis_tyr_L [cytosol] → Testis_na1 [cytosol] + Testis_thr_L [cytosol] + Testis_tyr_L [extracellular space] | several | - | SLC7A6 | -
Testis_r1789 | Testis_na1 [extracellular space] + Testis_thr_L [cytosol] + Testis_tyr_L [extracellular space] → Testis_na1 [cytosol] + Testis_thr_L [extracellular space] + Testis_tyr_L [cytosol] | several | - | SLC7A6 | -
Testis_r1879 | Testis_na1 [extracellular space] + Testis_thr_L [extracellular space] + Testis_val_L [cytosol] → Testis_na1 [cytosol] + Testis_thr_L [cytosol] + Testis_val_L [extracellular space] | several | - | SLC7A6 | -
Testis_r1864 | Testis_na1 [extracellular space] + Testis_thr_L [cytosol] + Testis_val_L [extracellular space] → Testis_na1 [cytosol] + Testis_thr_L [extracellular space] + Testis_val_L [cytosol] | several | - | SLC7A6 | -
Testis_r1977 | Testis_na1 [extracellular space] + Testis_thr_L [extracellular space] + Testis_lys_L [cytosol] → Testis_na1 [cytosol] + Testis_thr_L [cytosol] + Testis_lys_L [extracellular space] | several | - | SLC7A6 | -
Testis_r2534 | Testis_thr_L [extracellular space] ⇌ Testis_thr_L [cytosol] | several | - | SLC43A1 | -
Testis_r1978 | Testis_na1 [extracellular space] + Testis_thr_L [extracellular space] + Testis_arg_L [cytosol] → Testis_na1 [cytosol] + Testis_thr_L [cytosol] + Testis_arg_L [extracellular space] | several | - | SLC7A6 | -
Testis_r1979 | Testis_na1 [extracellular space] + Testis_orn [cytosol] + Testis_thr_L [extracellular space] → Testis_na1 [cytosol] + Testis_thr_L [cytosol] + Testis_orn [extracellular space] | several | - | SLC7A6 | -
Testis_r1980 | Testis_na1 [extracellular space] + Testis_thr_L [extracellular space] + Testis_his_L [cytosol] → Testis_na1 [cytosol] + Testis_thr_L [cytosol] + Testis_his_L [extracellular space] | several | - | SLC7A6 | -
Testis_r1981 | Testis_na1 [extracellular space] + Testis_thr_L [extracellular space] + Testis_citr_L [cytosol] → Testis_na1 [cytosol] + Testis_thr_L [cytosol] + Testis_citr_L [extracellular space] | several | - | SLC7A6 | -
Testis_THRATB0tc | 2 Testis_na1 [extracellular space] + Testis_thr_L [extracellular space] + Testis_cl [extracellular space] → 2 Testis_na1 [cytosol] + Testis_thr_L [cytosol] + Testis_cl [cytosol] | several | - | SLC6A14 | -
Testis_r1788 | Testis_na1 [extracellular space] + Testis_tyr_L [extracellular space] + Testis_val_L [cytosol] → Testis_na1 [cytosol] + Testis_tyr_L [cytosol] + Testis_val_L [extracellular space] | several | - | SLC7A6 | -
Testis_r1859 | Testis_na1 [extracellular space] + Testis_tyr_L [cytosol] + Testis_val_L [extracellular space] → Testis_na1 [cytosol] + Testis_tyr_L [extracellular space] + Testis_val_L [cytosol] | several | - | SLC7A6 | -
Testis_r1947 | Testis_na1 [extracellular space] + Testis_lys_L [cytosol] + Testis_tyr_L [extracellular space] → Testis_na1 [cytosol] + Testis_lys_L [extracellular space] + Testis_tyr_L [cytosol] | several | - | SLC7A6 | -
Testis_TYRt | Testis_tyr_L [extracellular space] ⇌ Testis_tyr_L [cytosol] | several | - | SLC16A10 | -
Testis_r1948 | Testis_na1 [extracellular space] + Testis_arg_L [cytosol] + Testis_tyr_L [extracellular space] → Testis_na1 [cytosol] + Testis_arg_L [extracellular space] + Testis_tyr_L [cytosol] | several | - | SLC7A6 | -
Testis_r1949 | Testis_na1 [extracellular space] + Testis_orn [cytosol] + Testis_tyr_L [extracellular space] → Testis_na1 [cytosol] + Testis_tyr_L [cytosol] + Testis_orn [extracellular space] | several | - | SLC7A6 | -
Testis_r1950 | Testis_na1 [extracellular space] + Testis_his_L [cytosol] + Testis_tyr_L [extracellular space] → Testis_na1 [cytosol] + Testis_his_L [extracellular space] + Testis_tyr_L [cytosol] | several | - | SLC7A6 | -
Testis_r1951 | Testis_na1 [extracellular space] + Testis_citr_L [cytosol] + Testis_tyr_L [extracellular space] → Testis_na1 [cytosol] + Testis_tyr_L [cytosol] + Testis_citr_L [extracellular space] | several | - | SLC7A6 | -
Testis_TYRATB0tc | 2 Testis_na1 [extracellular space] + Testis_cl [extracellular space] + Testis_tyr_L [extracellular space] → 2 Testis_na1 [cytosol] + Testis_cl [cytosol] + Testis_tyr_L [cytosol] | several | - | SLC6A14 | -
Testis_VALt5m | Testis_val_L [cytosol] ⇌ Testis_val_L [mitochondrion] | several | - | - | -
Testis_r1972 | Testis_na1 [extracellular space] + Testis_lys_L [cytosol] + Testis_val_L [extracellular space] → Testis_na1 [cytosol] + Testis_lys_L [extracellular space] + Testis_val_L [cytosol] | several | - | SLC7A6 | -
Testis_r1973 | Testis_na1 [extracellular space] + Testis_arg_L [cytosol] + Testis_val_L [extracellular space] → Testis_na1 [cytosol] + Testis_arg_L [extracellular space] + Testis_val_L [cytosol] | several | - | SLC7A6 | -
Testis_r1974 | Testis_na1 [extracellular space] + Testis_orn [cytosol] + Testis_val_L [extracellular space] → Testis_na1 [cytosol] + Testis_orn [extracellular space] + Testis_val_L [cytosol] | several | - | SLC7A6 | -
Testis_r1975 | Testis_na1 [extracellular space] + Testis_his_L [cytosol] + Testis_val_L [extracellular space] → Testis_na1 [cytosol] + Testis_his_L [extracellular space] + Testis_val_L [cytosol] | several | - | SLC7A6 | -
Testis_r1976 | Testis_na1 [extracellular space] + Testis_citr_L [cytosol] + Testis_val_L [extracellular space] → Testis_na1 [cytosol] + Testis_val_L [cytosol] + Testis_citr_L [extracellular space] | several | - | SLC7A6 | -
Testis_VALATB0tc | 2 Testis_na1 [extracellular space] + Testis_cl [extracellular space] + Testis_val_L [extracellular space] → 2 Testis_na1 [cytosol] + Testis_cl [cytosol] + Testis_val_L [cytosol] | several | - | SLC6A14 | -
Testis_r1937 | Testis_na1 [extracellular space] + Testis_lys_L [cytosol] + Testis_trp_L [extracellular space] → Testis_na1 [cytosol] + Testis_lys_L [extracellular space] + Testis_trp_L [cytosol] | several | - | SLC7A6 | -
Testis_HKYNRtr | Testis_trp_L [cytosol] + Testis_hLkynr [extracellular space] ⇌ Testis_hLkynr [cytosol] + Testis_trp_L [extracellular space] | several | - | SLC7A5 | -
Testis_r1939 | Testis_na1 [extracellular space] + Testis_orn [cytosol] + Testis_trp_L [extracellular space] → Testis_na1 [cytosol] + Testis_trp_L [cytosol] + Testis_orn [extracellular space] | several | - | SLC7A6 | -
Testis_TRPt | Testis_trp_L [extracellular space] ⇌ Testis_trp_L [cytosol] | several | - | SLC6A14 or (SLC6A19 and CLTRN) or (SLC6A19 and ACE2) | -
Testis_r1940 | Testis_na1 [extracellular space] + Testis_his_L [cytosol] + Testis_trp_L [extracellular space] → Testis_na1 [cytosol] + Testis_his_L [extracellular space] + Testis_trp_L [cytosol] | several | - | SLC7A6 | -
Testis_r1941 | Testis_na1 [extracellular space] + Testis_citr_L [cytosol] + Testis_trp_L [extracellular space] → Testis_na1 [cytosol] + Testis_trp_L [cytosol] + Testis_citr_L [extracellular space] | several | - | SLC7A6 | -
Testis_TRPATB0tc | 2 Testis_na1 [extracellular space] + Testis_cl [extracellular space] + Testis_trp_L [extracellular space] → 2 Testis_na1 [cytosol] + Testis_cl [cytosol] + Testis_trp_L [cytosol] | several | - | SLC6A14 | -
Testis_r1931 | Testis_na1 [extracellular space] + Testis_ser_L [extracellular space] + Testis_citr_L [cytosol] → Testis_na1 [cytosol] + Testis_ser_L [cytosol] + Testis_citr_L [extracellular space] | several | - | SLC7A6 | -
Testis_SERATB0tc | 2 Testis_na1 [extracellular space] + Testis_ser_L [extracellular space] + Testis_cl [extracellular space] → 2 Testis_na1 [cytosol] + Testis_ser_L [cytosol] + Testis_cl [cytosol] | several | - | SLC6A14 | -
Testis_r1935 | Testis_na1 [extracellular space] + Testis_his_L [cytosol] + Testis_met_L [extracellular space] → Testis_na1 [cytosol] + Testis_met_L [cytosol] + Testis_his_L [extracellular space] | several | - | SLC7A6 | -
Testis_r1945 | Testis_na1 [extracellular space] + Testis_his_L [cytosol] + Testis_phe_L [extracellular space] → Testis_na1 [cytosol] + Testis_his_L [extracellular space] + Testis_phe_L [cytosol] | several | - | SLC7A6 | -
Testis_r1955 | Testis_na1 [extracellular space] + Testis_cys_L [extracellular space] + Testis_his_L [cytosol] → Testis_na1 [cytosol] + Testis_cys_L [cytosol] + Testis_his_L [extracellular space] | several | - | SLC7A6 | -
Testis_r1960 | Testis_na1 [extracellular space] + Testis_his_L [cytosol] + Testis_leu_L [extracellular space] → Testis_na1 [cytosol] + Testis_his_L [extracellular space] + Testis_leu_L [cytosol] | several | - | SLC7A6 | -
Testis_34DHPHELAT1tc | Testis_34dhphe [extracellular space] + Testis_leu_L [cytosol] → Testis_34dhphe [cytosol] + Testis_leu_L [extracellular space] | several | - | SLC7A5 and SLC3A2 | -
Testis_34DHPHEt | Testis_34dhphe [extracellular space] ⇌ Testis_34dhphe [cytosol] | several | - | SLC16A10 | -
Testis_r1957 | Testis_na1 [extracellular space] + Testis_lys_L [cytosol] + Testis_leu_L [extracellular space] → Testis_na1 [cytosol] + Testis_lys_L [extracellular space] + Testis_leu_L [cytosol] | several | - | SLC7A6 | -
Testis_LKYNRtr3 | Testis_leu_L [cytosol] + Testis_Lkynr [extracellular space] ⇌ Testis_Lkynr [cytosol] + Testis_leu_L [extracellular space] | several | - | SLC43A1 | -
Testis_LKYNRtr | Testis_Lkynr [extracellular space] ⇌ Testis_Lkynr [cytosol] | several | - | SLC43A1 or SLC43A2 | -
Testis_r1958 | Testis_na1 [extracellular space] + Testis_arg_L [cytosol] + Testis_leu_L [extracellular space] → Testis_na1 [cytosol] + Testis_arg_L [extracellular space] + Testis_leu_L [cytosol] | several | - | SLC7A6 | -
Testis_r1959 | Testis_na1 [extracellular space] + Testis_orn [cytosol] + Testis_leu_L [extracellular space] → Testis_na1 [cytosol] + Testis_leu_L [cytosol] + Testis_orn [extracellular space] | several | - | SLC7A6 | -
Testis_r1961 | Testis_na1 [extracellular space] + Testis_citr_L [cytosol] + Testis_leu_L [extracellular space] → Testis_na1 [cytosol] + Testis_leu_L [cytosol] + Testis_citr_L [extracellular space] | several | - | SLC7A6 | -
Testis_LEUATB0tc | 2 Testis_na1 [extracellular space] + Testis_cl [extracellular space] + Testis_leu_L [extracellular space] → 2 Testis_na1 [cytosol] + Testis_cl [cytosol] + Testis_leu_L [cytosol] | several | - | SLC6A14 | -
Testis_LEUyLAThtc | Testis_h [extracellular space] + Testis_arg_L [cytosol] + Testis_leu_L [extracellular space] → Testis_h [cytosol] + Testis_arg_L [extracellular space] + Testis_leu_L [cytosol] | several | - | (SLC3A2 and SLC7A6) or (SLC7A7 and SLC3A2) | -
Testis_r1970 | Testis_na1 [extracellular space] + Testis_asn_L [extracellular space] + Testis_his_L [cytosol] → Testis_na1 [cytosol] + Testis_asn_L [cytosol] + Testis_his_L [extracellular space] | several | - | SLC7A6 | -
Testis_r1985 | Testis_na1 [extracellular space] + Testis_hom_L [extracellular space] + Testis_his_L [cytosol] → Testis_na1 [cytosol] + Testis_his_L [extracellular space] + Testis_hom_L [cytosol] | several | - | SLC7A6 | -
Testis_r1990 | Testis_na1 [extracellular space] + Testis_his_L [cytosol] + Testis_ile_L [extracellular space] → Testis_na1 [cytosol] + Testis_his_L [extracellular space] + Testis_ile_L [cytosol] | several | - | SLC7A6 | -
Testis_r1966 | Testis_na1 [extracellular space] + Testis_citr_L [cytosol] + Testis_pro_L [extracellular space] → Testis_na1 [cytosol] + Testis_pro_L [cytosol] + Testis_citr_L [extracellular space] | several | - | SLC7A6 | -
Testis_PROIMINOtc | 2 Testis_na1 [extracellular space] + Testis_cl [extracellular space] + Testis_pro_L [extracellular space] → 2 Testis_na1 [cytosol] + Testis_cl [cytosol] + Testis_pro_L [cytosol] | several | - | SLC6A20 and CLTRN | -
Testis_r1934 | Testis_na1 [extracellular space] + Testis_orn [cytosol] + Testis_met_L [extracellular space] → Testis_na1 [cytosol] + Testis_met_L [cytosol] + Testis_orn [extracellular space] | several | - | SLC7A6 | -
Testis_r1954 | Testis_na1 [extracellular space] + Testis_orn [cytosol] + Testis_cys_L [extracellular space] → Testis_na1 [cytosol] + Testis_cys_L [cytosol] + Testis_orn [extracellular space] | several | - | SLC7A6 | -
Testis_r1969 | Testis_na1 [extracellular space] + Testis_orn [cytosol] + Testis_asn_L [extracellular space] → Testis_na1 [cytosol] + Testis_asn_L [cytosol] + Testis_orn [extracellular space] | several | - | SLC7A6 | -
Testis_r1984 | Testis_na1 [extracellular space] + Testis_orn [cytosol] + Testis_hom_L [extracellular space] → Testis_na1 [cytosol] + Testis_hom_L [cytosol] + Testis_orn [extracellular space] | several | - | SLC7A6 | -
Testis_r1946 | Testis_na1 [extracellular space] + Testis_citr_L [cytosol] + Testis_phe_L [extracellular space] → Testis_na1 [cytosol] + Testis_phe_L [cytosol] + Testis_citr_L [extracellular space] | several | - | SLC7A6 | -
Testis_PHEATB0tc | 2 Testis_na1 [extracellular space] + Testis_cl [extracellular space] + Testis_phe_L [extracellular space] → 2 Testis_na1 [cytosol] + Testis_cl [cytosol] + Testis_phe_L [cytosol] | several | - | SLC6A14 | -
Testis_PHEyLATthc | Testis_h [extracellular space] + Testis_arg_L [cytosol] + Testis_phe_L [extracellular space] → Testis_h [cytosol] + Testis_arg_L [extracellular space] + Testis_phe_L [cytosol] | several | - | (SLC3A2 and SLC7A6) or (SLC7A7 and SLC3A2) | -
Testis_URIt4 | Testis_na1 [extracellular space] + Testis_uri [extracellular space] → Testis_na1 [cytosol] + Testis_uri [cytosol] | several | - | SLC28A1 or SLC28A1 or SLC28A3 or SLC28A2 | -
Testis_r1043 | Testis_na1 [extracellular space] + Testis_dad_2 [extracellular space] → Testis_na1 [cytosol] + Testis_dad_2 [cytosol] | several | - | SLC28A1 or SLC28A3 | -
Testis_DADNt4 | Testis_dad_2 [extracellular space] ⇌ Testis_dad_2 [cytosol] | several | - | SLC29A2 | -
Testis_r1044 | Testis_na1 [extracellular space] + Testis_dcyt [extracellular space] → Testis_na1 [cytosol] + Testis_dcyt [cytosol] | several | - | SLC28A1 or SLC28A3 | -
Testis_DCYTt | Testis_dcyt [extracellular space] ⇌ Testis_dcyt [cytosol] | several | - | SLC29A2 | -
Testis_HMR_8475 | Testis_dcyt [cytosol] ⇌ Testis_dcyt [mitochondrion] | several | - | SLC29A1 or SLC29A2 | -
Testis_r1045 | Testis_na1 [extracellular space] + Testis_dgsn [extracellular space] → Testis_na1 [cytosol] + Testis_dgsn [cytosol] | several | - | SLC28A2 or SLC28A3 | -
Testis_DGSNt | Testis_dgsn [extracellular space] ⇌ Testis_dgsn [cytosol] | several | - | SLC29A2 | -
Testis_DGSNtm | Testis_dgsn [cytosol] ⇌ Testis_dgsn [mitochondrion] | several | - | - | -
Testis_r1538 | Testis_hco3 [extracellular space] + 2 Testis_na1 [extracellular space] → Testis_hco3 [cytosol] + 2 Testis_na1 [cytosol] | several | - | SLC4A5 | -
Testis_BILGLCURt | Testis_hco3 [cytosol] + Testis_bilglcur [extracellular space] ⇌ Testis_hco3 [extracellular space] + Testis_bilglcur [cytosol] | several | - | SLCO1B1 or SLCO1B3 | -
Testis_BILGLCURtr | Testis_bilglcur [cytosol] ⇌ Testis_bilglcur [endoplasmic reticulum] | several | - | - | -
Testis_CHOLATEt | Testis_hco3 [cytosol] + Testis_cholate [extracellular space] ⇌ Testis_hco3 [extracellular space] + Testis_cholate [cytosol] | several | - | SLCO1A2 or SLCO1B1 | -
Testis_r2139 | Testis_hco3 [cytosol] + Testis_cholate [extracellular space] + Testis_gthrd [cytosol] ⇌ Testis_hco3 [extracellular space] + Testis_cholate [cytosol] + Testis_gthrd [extracellular space] | several | - | SLCO1A2 | -
Testis_r2140 | Testis_hco3 [cytosol] + Testis_gthrd [cytosol] + Testis_gchola [extracellular space] ⇌ Testis_hco3 [extracellular space] + Testis_gthrd [extracellular space] + Testis_gchola [cytosol] | several | - | SLCO1A2 | -
Testis_GCHOLAt | Testis_hco3 [cytosol] + Testis_gchola [extracellular space] ⇌ Testis_hco3 [extracellular space] + Testis_gchola [cytosol] | several | - | SLCO1A2 or SLCO1B3 or SLCO1B1 | -
Testis_GCHOLAtx | Testis_gchola [compartment x] ⇌ Testis_gchola [cytosol] | several | - | - | -
Testis_DHEASt | Testis_hco3 [cytosol] + Testis_dheas [extracellular space] ⇌ Testis_hco3 [extracellular space] + Testis_dheas [cytosol] | several | - | SLCO2B1 or SLCO1A2 or SLCO1B3 or SLCO1B1 | -
Testis_DHEASABCCte | Testis_h2o [cytosol] + Testis_atp [cytosol] + Testis_dheas [cytosol] → Testis_h [cytosol] + Testis_adp [cytosol] + Testis_pi [cytosol] + Testis_dheas [extracellular space] | several | - | ABCC11 | -
Testis_EX_dheas(e)_[bc] | Testis_dheas [extracellular space] ⇌ dheas [bc] | several | - | - | -
Colon_EX_dheas(e)_[bc] | dheas [bc] → Colon_dheas [extracellular space] | several | - | - | -
Liver_EX_dheas(e)_[bc] | Liver_dheas [extracellular space] ⇌ dheas [bc] | several | - | - | -
Gall_EX_dheas(e)_[bc] | dheas [bc] → Gall_dheas [extracellular space] | several | - | - | -
Pancreas_EX_dheas(e)_[bc] | dheas [bc] → Pancreas_dheas [extracellular space] | several | - | - | -
Kidney_EX_dheas(e)_[bc] | dheas [bc] → Kidney_dheas [extracellular space] | several | - | - | -
Kidney_EX_dheas(e)_[u] | Kidney_dheas [extracellular space] → dheas [compartment u] | several | - | - | -
Kidney_EX_dheas(e)_[bcK] | Kidney_dheas [extracellular space] → Kidney_dheas [bcK] | several | - | - | -
Kidney_EX_dheas[bcK]_[bc] | Kidney_dheas [bcK] → dheas [bc] | several | - | - | -
Urinarybladder_EX_dheas(e)_[bc] | Urinarybladder_dheas [extracellular space] ⇌ dheas [bc] | several | - | - | -
Pthyroidgland_EX_dheas(e)_[bc] | Pthyroidgland_dheas [extracellular space] ⇌ dheas [bc] | several | - | - | -
Stomach_EX_dheas(e)_[bc] | Stomach_dheas [extracellular space] ⇌ dheas [bc] | several | - | - | -
Prostate_EX_dheas(e)_[bc] | Prostate_dheas [extracellular space] ⇌ dheas [bc] | several | - | - | -
Agland_EX_dheas(e)_[bc] | Agland_dheas [extracellular space] ⇌ dheas [bc] | several | - | - | -
BBB_DHEAS[CSF]upt | dheas [bc] → dheas [csf] | several | - | - | -
Brain_EX_dheas(e)_[csf] | Brain_dheas [extracellular space] ⇌ dheas [csf] | several | - | - | -
BBB_DHEAS[CSF]exp | dheas [csf] → dheas [bc] | several | - | - | -
Lung_EX_dheas(e)_[bc] | Lung_dheas [extracellular space] ⇌ dheas [bc] | several | - | - | -
Spleen_EX_dheas(e)_[bc] | dheas [bc] → Spleen_dheas [extracellular space] | several | - | - | -
Testis_r2343 | Testis_dheas [extracellular space] ⇌ Testis_dheas [cytosol] | several | - | SLC22A10 | -
Testis_MALtm | Testis_pi [mitochondrion] + Testis_mal_L [cytosol] ⇌ Testis_pi [cytosol] + Testis_mal_L [mitochondrion] | several | - | SLC25A10 | -
Testis_ESTRADIOLGLCt | Testis_hco3 [cytosol] + Testis_estradiolglc [extracellular space] ⇌ Testis_hco3 [extracellular space] + Testis_estradiolglc [cytosol] | several | - | SLCO1B3 or SLCO4A1 or SLCO1B1 or SLCO1A2 or SLCO1C1 | -
Testis_ESTRADIOLGLCt2 | Testis_h2o [cytosol] + Testis_atp [cytosol] + Testis_estradiolglc [cytosol] → Testis_h [cytosol] + Testis_adp [cytosol] + Testis_pi [cytosol] + Testis_estradiolglc [extracellular space] | several | - | ABCC4 | -
Testis_ESTRADIOLGLCtr | Testis_estradiolglc [cytosol] ⇌ Testis_estradiolglc [endoplasmic reticulum] | several | - | - | -
Testis_ESTRONESt | Testis_hco3 [cytosol] + Testis_estrones [extracellular space] ⇌ Testis_hco3 [extracellular space] + Testis_estrones [cytosol] | several | - | SLCO2B1 or SLCO1B1 or SLCO1C1 or SLCO1A2 or SLCO3A1 or SLCO4A1 or SLCO1B3 | -
Testis_ESTROSABCCte | Testis_h2o [cytosol] + Testis_atp [cytosol] + Testis_estrones [cytosol] → Testis_h [cytosol] + Testis_adp [cytosol] + Testis_pi [cytosol] + Testis_estrones [extracellular space] | several | - | ABCC11 | -
Testis_PROSTGE2t | Testis_hco3 [cytosol] + Testis_prostge2 [extracellular space] ⇌ Testis_hco3 [extracellular space] + Testis_prostge2 [cytosol] | several | - | SLCO4A1 or SLCO2A1 or SLCO3A1 or SLCO1A2 | -
Testis_TCHOLAt | Testis_hco3 [cytosol] + Testis_tchola [extracellular space] ⇌ Testis_hco3 [extracellular space] + Testis_tchola [cytosol] | several | - | SLCO4A1 or SLCO1A2 or SLCO1B3 or SLCO1B1 | -
Testis_THYOXt | Testis_hco3 [cytosol] + Testis_thyox_L [extracellular space] ⇌ Testis_hco3 [extracellular space] + Testis_thyox_L [cytosol] | several | - | SLCO1C1 or SLCO1A2 or SLCO4A1 or SLCO1B1 | -
Testis_TRIODTHYt | Testis_hco3 [cytosol] + Testis_triodthy [extracellular space] ⇌ Testis_hco3 [extracellular space] + Testis_triodthy [cytosol] | several | - | SLCO1B3 or SLCO4A1 or SLCO1B1 or SLCO1A2 or SLCO1C1 | -
Testis_r2141 | Testis_hco3 [cytosol] + Testis_gthrd [cytosol] + Testis_tchola [extracellular space] ⇌ Testis_hco3 [extracellular space] + Testis_gthrd [extracellular space] + Testis_tchola [cytosol] | several | - | SLCO1A2 | -
Testis_r2142 | Testis_hco3 [cytosol] + Testis_gthrd [cytosol] + Testis_tdchola [extracellular space] ⇌ Testis_hco3 [extracellular space] + Testis_gthrd [extracellular space] + Testis_tdchola [cytosol] | several | - | SLCO1A2 | -
Testis_r2144 | Testis_hco3 [cytosol] + Testis_gthrd [cytosol] + Testis_HC02192 [extracellular space] ⇌ Testis_hco3 [extracellular space] + Testis_gthrd [extracellular space] + Testis_HC02192 [cytosol] | several | - | SLCO1A2 | -
Testis_r2145 | Testis_hco3 [cytosol] + Testis_gthrd [cytosol] + Testis_HC02193 [extracellular space] ⇌ Testis_hco3 [extracellular space] + Testis_gthrd [extracellular space] + Testis_HC02193 [cytosol] | several | - | SLCO1A2 | -
Testis_r2149 | Testis_hco3 [cytosol] + Testis_gthrd [cytosol] + Testis_HC02197 [extracellular space] ⇌ Testis_hco3 [extracellular space] + Testis_gthrd [extracellular space] + Testis_HC02197 [cytosol] | several | - | SLCO1A2 | -
Testis_r2150 | Testis_hco3 [cytosol] + Testis_gthrd [cytosol] + Testis_HC02198 [extracellular space] ⇌ Testis_hco3 [extracellular space] + Testis_gthrd [extracellular space] + Testis_HC02198 [cytosol] | several | - | SLCO1A2 | -
Testis_r2193 | Testis_hco3 [cytosol] + Testis_bilirub [extracellular space] + Testis_gthrd [cytosol] ⇌ Testis_hco3 [extracellular space] + Testis_bilirub [cytosol] + Testis_gthrd [extracellular space] | several | - | SLCO1A2 | -
Testis_BILIRUBtr | Testis_bilirub [cytosol] ⇌ Testis_bilirub [endoplasmic reticulum] | several | - | - | -
Testis_r2194 | Testis_hco3 [cytosol] + Testis_gthrd [cytosol] + Testis_thyox_L [extracellular space] ⇌ Testis_hco3 [extracellular space] + Testis_gthrd [extracellular space] + Testis_thyox_L [cytosol] | several | - | SLCO1A2 | -
Testis_r2195 | Testis_hco3 [cytosol] + Testis_gthrd [cytosol] + Testis_triodthy [extracellular space] ⇌ Testis_hco3 [extracellular space] + Testis_gthrd [extracellular space] + Testis_triodthy [cytosol] | several | - | SLCO1A2 | -
Testis_r2196 | Testis_hco3 [cytosol] + Testis_gthrd [cytosol] + Testis_HC02187 [extracellular space] ⇌ Testis_hco3 [extracellular space] + Testis_gthrd [extracellular space] + Testis_HC02187 [cytosol] | several | - | SLCO1A2 | -
Testis_r2197 | Testis_hco3 [cytosol] + Testis_gthrd [cytosol] + Testis_prostge2 [extracellular space] ⇌ Testis_hco3 [extracellular space] + Testis_prostge2 [cytosol] + Testis_gthrd [extracellular space] | several | - | SLCO1A2 | -
Testis_r2308 | Testis_hco3 [cytosol] + Testis_gthrd [cytosol] + Testis_hista [extracellular space] ⇌ Testis_hco3 [extracellular space] + Testis_gthrd [extracellular space] + Testis_hista [cytosol] | several | - | SLCO1A2 | -
Testis_r2309 | Testis_hco3 [cytosol] + Testis_gthrd [cytosol] + Testis_nrpphr [extracellular space] ⇌ Testis_hco3 [extracellular space] + Testis_nrpphr [cytosol] + Testis_gthrd [extracellular space] | several | - | SLCO1A2 | -
Testis_r2310 | Testis_hco3 [cytosol] + Testis_gthrd [cytosol] + Testis_srtn [extracellular space] ⇌ Testis_hco3 [extracellular space] + Testis_srtn [cytosol] + Testis_gthrd [extracellular space] | several | - | SLCO1A2 | -
Testis_r2311 | Testis_hco3 [cytosol] + Testis_ach [extracellular space] + Testis_gthrd [cytosol] ⇌ Testis_hco3 [extracellular space] + Testis_ach [cytosol] + Testis_gthrd [extracellular space] | several | - | SLCO1A2 | -
Testis_r2338 | Testis_ach [extracellular space] ⇌ Testis_ach [cytosol] | several | - | SLC22A1 | -
Testis_r2493 | Testis_hco3 [extracellular space] + Testis_ach [cytosol] + Testis_HC02201 [extracellular space] → Testis_hco3 [cytosol] + Testis_ach [extracellular space] + Testis_HC02201 [cytosol] | several | - | SLCO1A2 | -
Testis_r2153 | Testis_hco3 [cytosol] + Testis_cholate [extracellular space] + Testis_HC02201 [cytosol] → Testis_hco3 [extracellular space] + Testis_cholate [cytosol] + Testis_HC02201 [extracellular space] | several | - | SLCO1A2 | -
Testis_r2484 | Testis_hco3 [extracellular space] + Testis_hista [cytosol] + Testis_HC02201 [extracellular space] → Testis_hco3 [cytosol] + Testis_hista [extracellular space] + Testis_HC02201 [cytosol] | several | - | SLCO1A2 | -
Testis_r2156 | Testis_hco3 [cytosol] + Testis_gchola [extracellular space] + Testis_HC02201 [cytosol] → Testis_hco3 [extracellular space] + Testis_gchola [cytosol] + Testis_HC02201 [extracellular space] | several | - | SLCO1A2 | -
Testis_r2487 | Testis_hco3 [extracellular space] + Testis_nrpphr [cytosol] + Testis_HC02201 [extracellular space] → Testis_hco3 [cytosol] + Testis_nrpphr [extracellular space] + Testis_HC02201 [cytosol] | several | - | SLCO1A2 | -
Testis_r2159 | Testis_hco3 [cytosol] + Testis_C02528 [extracellular space] + Testis_HC02201 [cytosol] → Testis_hco3 [extracellular space] + Testis_C02528 [cytosol] + Testis_HC02201 [extracellular space] | several | - | SLCO1A2 | -
Testis_r2490 | Testis_hco3 [extracellular space] + Testis_srtn [cytosol] + Testis_HC02201 [extracellular space] → Testis_hco3 [cytosol] + Testis_srtn [extracellular space] + Testis_HC02201 [cytosol] | several | - | SLCO1A2 | -
Testis_r2162 | Testis_hco3 [cytosol] + Testis_tchola [extracellular space] + Testis_HC02201 [cytosol] → Testis_hco3 [extracellular space] + Testis_tchola [cytosol] + Testis_HC02201 [extracellular space] | several | - | SLCO1A2 | -
Testis_r2496 | Testis_hco3 [extracellular space] + Testis_dopa [cytosol] + Testis_HC02201 [extracellular space] → Testis_hco3 [cytosol] + Testis_dopa [extracellular space] + Testis_HC02201 [cytosol] | several | - | SLCO1A2 | -
Testis_r2165 | Testis_hco3 [cytosol] + Testis_tdchola [extracellular space] + Testis_HC02201 [cytosol] → Testis_hco3 [extracellular space] + Testis_tdchola [cytosol] + Testis_HC02201 [extracellular space] | several | - | SLCO1A2 | -
Testis_r2314 | Testis_hco3 [cytosol] + Testis_gthrd [cytosol] + Testis_leuktrD4 [extracellular space] ⇌ Testis_hco3 [extracellular space] + Testis_gthrd [extracellular space] + Testis_leuktrD4 [cytosol] | several | - | SLCO2A1 | -
Testis_r2317 | Testis_hco3 [cytosol] + Testis_gthrd [cytosol] + Testis_leuktrB4 [extracellular space] ⇌ Testis_hco3 [extracellular space] + Testis_gthrd [extracellular space] + Testis_leuktrB4 [cytosol] | several | - | SLCO2A1 | -
Testis_r2334 | Testis_hco3 [cytosol] + Testis_gthrd [cytosol] + Testis_prostgh2 [extracellular space] ⇌ Testis_hco3 [extracellular space] + Testis_gthrd [extracellular space] + Testis_prostgh2 [cytosol] | several | - | SLCO2A1 | -
Testis_r2335 | Testis_hco3 [cytosol] + Testis_gthrd [cytosol] + Testis_prostgi2 [extracellular space] ⇌ Testis_hco3 [extracellular space] + Testis_gthrd [extracellular space] + Testis_prostgi2 [cytosol] | several | - | SLCO2A1 | -
Testis_r2201 | Testis_hco3 [cytosol] + Testis_gthrd [cytosol] + Testis_leuktrE4 [extracellular space] ⇌ Testis_hco3 [extracellular space] + Testis_gthrd [extracellular space] + Testis_leuktrE4 [cytosol] | several | - | SLCO1B1 | -
Testis_FOLOATPtc | Testis_hco3 [cytosol] + Testis_fol [extracellular space] ⇌ Testis_hco3 [extracellular space] + Testis_fol [cytosol] | several | - | SLCO1B1 or SLCO1A2 | -
Testis_FOLt2le | Testis_fol [extracellular space] + Testis_oh1 [cytosol] ⇌ Testis_fol [cytosol] + Testis_oh1 [extracellular space] | several | - | - | -
Testis_FOLOAT2tc | Testis_fol [extracellular space] + Testis_so4 [cytosol] ⇌ Testis_fol [cytosol] + Testis_so4 [extracellular space] | several | - | SLC22A7 or SLC22A8 or SLC22A11 | -
Testis_SO4HCOtex | 2 Testis_hco3 [cytosol] + Testis_so4 [extracellular space] → 2 Testis_hco3 [extracellular space] + Testis_so4 [cytosol] | several | - | SLC26A7 or SLC26A9 or SLC26A2 or SLC26A7 or SLC26A8 or SLC26A11 or SLC26A1 or SLC26A8 or SLC26A1 or SLC26A1 or SLC26A9 or SLC26A3 | -
Testis_HC02220t | Testis_hco3 [cytosol] + Testis_HC02220 [extracellular space] ⇌ Testis_hco3 [extracellular space] + Testis_HC02220 [cytosol] | several | - | ABCC3 or ABCC3 or ABCC3 or ABCC4 or ABCC2 or ABCG2 | -
Testis_UDCHOLt | Testis_hco3 [cytosol] + Testis_HC02194 [extracellular space] ⇌ Testis_hco3 [extracellular space] + Testis_HC02194 [cytosol] | several | - | SLCO1B3 or SLCO1B1 or SLC51B or SLC51A | -
Testis_PROSTGH2t | Testis_hco3 [cytosol] + Testis_prostgh2 [extracellular space] ⇌ Testis_hco3 [extracellular space] + Testis_prostgh2 [cytosol] | several | - | - | -
Testis_PEPtr | Testis_hco3 [extracellular space] + Testis_pep [cytosol] ⇌ Testis_hco3 [cytosol] + Testis_pep [extracellular space] | several | - | - | -
Testis_r2146 | Testis_hco3 [cytosol] + Testis_gthrd [cytosol] + Testis_HC02194 [extracellular space] → Testis_hco3 [extracellular space] + Testis_gthrd [extracellular space] + Testis_HC02194 [cytosol] | several | - | SLCO1A2 | -
Testis_r2147 | Testis_hco3 [cytosol] + Testis_gthrd [cytosol] + Testis_HC02195 [extracellular space] → Testis_hco3 [extracellular space] + Testis_gthrd [extracellular space] + Testis_HC02195 [cytosol] | several | - | SLCO1A2 | -
Testis_HC02195te | Testis_h2o [cytosol] + Testis_atp [cytosol] + Testis_HC02195 [cytosol] → Testis_h [cytosol] + Testis_adp [cytosol] + Testis_pi [cytosol] + Testis_HC02195 [extracellular space] | several | - | ABCB11 or ABCC3 or ABCC11 | -
Testis_r2178 | Testis_hco3 [cytosol] + Testis_HC02195 [extracellular space] + Testis_HC02199 [cytosol] → Testis_hco3 [extracellular space] + Testis_HC02195 [cytosol] + Testis_HC02199 [extracellular space] | several | - | SLCO1A2 | -
Testis_r2179 | Testis_hco3 [cytosol] + Testis_HC02195 [extracellular space] + Testis_HC02200 [cytosol] → Testis_hco3 [extracellular space] + Testis_HC02195 [cytosol] + Testis_HC02200 [extracellular space] | several | - | SLCO1A2 | -
Testis_r2180 | Testis_hco3 [cytosol] + Testis_HC02195 [extracellular space] + Testis_HC02201 [cytosol] → Testis_hco3 [extracellular space] + Testis_HC02195 [cytosol] + Testis_HC02201 [extracellular space] | several | - | SLCO1A2 | -
Testis_r2148 | Testis_hco3 [cytosol] + Testis_gthrd [cytosol] + Testis_HC02196 [extracellular space] → Testis_hco3 [extracellular space] + Testis_gthrd [extracellular space] + Testis_HC02196 [cytosol] | several | - | SLCO1A2 | -
Testis_HC02196te | Testis_h2o [cytosol] + Testis_atp [cytosol] + Testis_HC02196 [cytosol] → Testis_h [cytosol] + Testis_adp [cytosol] + Testis_pi [cytosol] + Testis_HC02196 [extracellular space] | several | - | ABCB11 or ABCC3 or ABCC11 | -
Testis_r2181 | Testis_hco3 [cytosol] + Testis_HC02196 [extracellular space] + Testis_HC02199 [cytosol] → Testis_hco3 [extracellular space] + Testis_HC02196 [cytosol] + Testis_HC02199 [extracellular space] | several | - | SLCO1A2 | -
Testis_r2182 | Testis_hco3 [cytosol] + Testis_HC02196 [extracellular space] + Testis_HC02200 [cytosol] → Testis_hco3 [extracellular space] + Testis_HC02196 [cytosol] + Testis_HC02200 [extracellular space] | several | - | SLCO1A2 | -
Testis_r2183 | Testis_hco3 [cytosol] + Testis_HC02196 [extracellular space] + Testis_HC02201 [cytosol] → Testis_hco3 [extracellular space] + Testis_HC02196 [cytosol] + Testis_HC02201 [extracellular space] | several | - | SLCO1A2 | -
Testis_r2163 | Testis_hco3 [cytosol] + Testis_tdchola [extracellular space] + Testis_HC02199 [cytosol] → Testis_hco3 [extracellular space] + Testis_tdchola [cytosol] + Testis_HC02199 [extracellular space] | several | - | SLCO1A2 | -

Subsystem: Transport